pyrimidine deoxyribonucleosides degradation in Amedibacillus dolichus DSM 3991
Subsystem of Generated by homology with MetaCyc database (JunGeng/Microbiota-D3), a genome-scale metabolic model of Amedibacillus dolichus DSM 3991. It holds 3 reactions and 2 genes.

reaction | equation | compartment | EC | gene rule | PMID
2'-deoxycytidine deaminase | 2'-deoxycytidine + H+ + H2O → ammonium + 2'-deoxyuridine | system | 3.5.4.5 | cdd [WP_040463205.1] | -
uracil phosphorylase;2'-deoxyuridine phosphorylase | 2'-deoxyuridine + phosphate ⇌ 2-deoxy-alpha-D-ribose 1-phosphate + uracil | system | 2.4.2.3, 2.4.2.2 | EUBDOL_RS05220 [WP_040463223.1] | -
thymidine phosphorylase | phosphate + thymidine ⇌ 2-deoxy-alpha-D-ribose 1-phosphate + thymine | system | 2.4.2.2, 2.4.2.4 | EUBDOL_RS05220 [WP_040463223.1] | -

Genes: cdd, EUBDOL_RS05220